One subsystem of Path2Models BMID000000142288, a genome-scale metabolic model of Riemerella anatipestifer RA-CH-1: 5 reactions and 7 genes.
The model assigns no subsystems; reactions are grouped by the KEGG pathway of their KEGG reaction, so a group may be only a fragment of its pathway. Arrows are two-way because the pipeline did not curate directions.

reaction | equation | compartment | EC | gene rule | PMID
ATP:D-glucose 6-phosphotransferase | H(+) + beta-D-glucose 6-phosphate(2-) + ADP <=> ATP + D-glucopyranose | intracellular | 2.7.1.1, 2.7.1.2 | B739_0320 or B739_0535 | -
dTDP-6-deoxy-L-talose:NADP+ 4-oxidoreductase | H(+) + dTDP-4-dehydro-6-deoxy-L-mannose(2-) + NADPH <=> NADP(+) + dTDP-6-deoxy-beta-L-mannose | intracellular | 1.1.1.133, 1.1.1.134 | B739_0834 | -
dTDP-4-dehydro-6-deoxy-D-glucose 3,5-epimerase | dTDP-4-dehydro-6-deoxy-L-mannose(2-) <=> dTDP-4-dehydro-6-deoxy-alpha-D-glucose | intracellular | 5.1.3.13 | B739_1138 | -
dTDPglucose 4,6-hydro-lyase | H2O + dTDP-4-dehydro-6-deoxy-alpha-D-glucose <=> dTDP-alpha-D-glucose | intracellular | 4.2.1.46 | B739_1139 | -
dTTP:alpha-D-glucose-1-phosphate thymidylyltransferase | H(+) + diphosphate(3-) + dTDP-alpha-D-glucose <=> H(+) + dTTP(3-) + alpha-D-glucose 1-phosphate(2-) | intracellular | 2.7.7.24, 2.7.7.33 | B739_0424 or B739_1140 | -

Subsystem: Streptomycin biosynthesis